A KEGG organism pathway
Organism: Anaerostipes caccae (Prokaryotes > Bacteria > Clostridia > Anaerostipes)
The steps and any description are KEGG's general ones. This genome's genes are matched to them by orthology.

## Reaction sequence 1
1. Cob(II)yrinate a,c diamide => Adenosyl cobyrinate a,c diamide. 2 ATP + 2 Cob(II)yrinate a,c diamide + [Reduced NADPH---hemoprotein reductase] <=> 2 Triphosphate + 2 Adenosyl cobyrinate a,c diamide + [Oxidized NADPH---hemoprotein reductase] (R12184, EC 2.5.1.17). Catalysed by cob(I)alamin adenosyltransferase: EYQ97_04540.
2. Adenosyl cobyrinate a,c diamide => Adenosyl cobyrinate hexaamide. Adenosyl cobyrinate a,c diamide + 4 L-Glutamine + 4 ATP + 4 H2O <=> Adenosyl cobyrinate hexaamide + 4 L-Glutamate + 4 Orthophosphate + 4 ADP (R05225, EC 6.3.5.10). Catalysed by adenosylcobyric acid synthase: EYQ97_08915.
3. Adenosyl cobyrinate hexaamide => Adenosyl cobinamide. ATP + Adenosyl cobyrinate hexaamide + (R)-1-Aminopropan-2-ol <=> ADP + Orthophosphate + Adenosyl cobinamide (R07302, EC 6.3.1.10). Catalysed by adenosylcobinamide-phosphate synthase: cobD (EYQ97_08925).
4. Adenosyl cobinamide => Adenosyl cobinamide phosphate. Adenosyl cobinamide + ATP <=> Adenosyl cobinamide phosphate + ADP (R05221, EC 2.7.1.156). Catalysed by adenosylcobinamide kinase / adenosylcobinamide-phosphate guanylyltransferase: EYQ97_08945. Alternatively: Adenosyl cobinamide + GTP <=> Adenosyl cobinamide phosphate + GDP (R06558, EC 2.7.1.156). Catalysed by adenosylcobinamide kinase / adenosylcobinamide-phosphate guanylyltransferase: EYQ97_08945.
* Alternative to steps 3-4: Adenosyl cobyrinate hexaamide => Adenosyl cobinamide phosphate. Adenosyl cobyrinate hexaamide + D-1-Aminopropan-2-ol O-phosphate + ATP <=> Adenosyl cobinamide phosphate + ADP + Orthophosphate (R06529, EC 6.3.1.10). Catalysed by adenosylcobinamide-phosphate synthase: cobD.
5. Adenosyl cobinamide phosphate => Adenosine-GDP-cobinamide. Adenosyl cobinamide phosphate + GTP <=> Adenosine-GDP-cobinamide + Diphosphate (R05222, EC 2.7.7.62). Catalysed by adenosylcobinamide kinase / adenosylcobinamide-phosphate guanylyltransferase: EYQ97_08945.
6. New starting compound: Dimethylbenzimidazole => N1-(5-Phospho-alpha-D-ribosyl)-5,6-dimethylbenzimidazole. Nicotinate D-ribonucleotide + Dimethylbenzimidazole <=> Nicotinate + N1-(5-Phospho-alpha-D-ribosyl)-5,6-dimethylbenzimidazole + H+ (R04148, EC 2.4.2.21). Catalysed by nicotinate-nucleotide--dimethylbenzimidazole phosphoribosyltransferase: cobT (EYQ97_08950).
7. N1-(5-Phospho-alpha-D-ribosyl)-5,6-dimethylbenzimidazole => alpha-Ribazole. N1-(5-Phospho-alpha-D-ribosyl)-5,6-dimethylbenzimidazole + H2O <=> alpha-Ribazole + Orthophosphate (R04594, EC 3.1.3.73). Catalysed by alpha-ribazole phosphatase: EYQ97_08930.
8. Adenosine-GDP-cobinamide + alpha-Ribazole => Cobamide coenzyme. Cobamide coenzyme + GMP <=> Adenosine-GDP-cobinamide + alpha-Ribazole (R05223, EC 2.7.8.26). Catalysed by adenosylcobinamide-GDP ribazoletransferase: EYQ97_08940.

## Reaction sequence 2
1. L-Glutamine => Carbamoyl phosphate. 2 ATP + L-Glutamine + HCO3- + H2O <=> 2 ADP + Orthophosphate + L-Glutamate + Carbamoyl phosphate (R00575, EC 6.3.5.5). Catalysed by carbamoyl-phosphate synthase large subunit: carB (EYQ97_04735); carbamoyl-phosphate synthase small subunit: EYQ97_04730.
2. Carbamoyl phosphate => N-Carbamoyl-L-aspartate. Carbamoyl phosphate + L-Aspartate <=> Orthophosphate + N-Carbamoyl-L-aspartate (R01397, EC 2.1.3.2). Catalysed by aspartate carbamoyltransferase catalytic subunit: pyrB (EYQ97_07875); aspartate carbamoyltransferase regulatory subunit: EYQ97_07880.
3. N-Carbamoyl-L-aspartate => (S)-Dihydroorotate. (S)-Dihydroorotate + H2O <=> N-Carbamoyl-L-aspartate (R01993, EC 3.5.2.3). Catalysed by dihydroorotase: EYQ97_04935.
4. (S)-Dihydroorotate => Orotate. (S)-Dihydroorotate + NAD+ <=> Orotate + H+ + NADH (R01869, EC 1.3.1.14). Catalysed by dihydroorotate dehydrogenase electron transfer subunit: EYQ97_04985; dihydroorotate dehydrogenase (NAD+) catalytic subunit: EYQ97_04990.
5. Orotate + 5-Phospho-alpha-D-ribose 1-diphosphate => Orotidine 5'-phosphate. Orotidine 5'-phosphate + Diphosphate <=> Orotate + 5-Phospho-alpha-D-ribose 1-diphosphate (R01870, EC 2.4.2.10). Catalysed by orotate phosphoribosyltransferase: EYQ97_05000.
6. Orotidine 5'-phosphate => UMP. Orotidine 5'-phosphate <=> UMP + CO2 (R00965, EC 4.1.1.23). Catalysed by orotidine-5'-phosphate decarboxylase: pyrF (EYQ97_04980).

## Reaction sequence 3
1. L-Aspartate => Iminoaspartate. L-Aspartate + Oxygen <=> Iminoaspartate + Hydrogen peroxide (R00481, EC 1.4.3.16). Catalysed by L-aspartate oxidase: EYQ97_03310.
2. Iminoaspartate => Quinolinate. Quinolinate + 2 H2O + Orthophosphate <=> Iminoaspartate + Glycerone phosphate (R04292, EC 2.5.1.72). Catalysed by quinolinate synthase: nadA (EYQ97_03305).
3. Quinolinate => Nicotinate D-ribonucleotide. Nicotinate D-ribonucleotide + Diphosphate + CO2 <=> Quinolinate + 5-Phospho-alpha-D-ribose 1-diphosphate (R03348, EC 2.4.2.19). Catalysed by nicotinate-nucleotide pyrophosphorylase (carboxylating): nadC (EYQ97_03315).
4. Nicotinate D-ribonucleotide => Deamino-NAD+. ATP + Nicotinate D-ribonucleotide <=> Diphosphate + Deamino-NAD+ (R03005, EC 2.7.7.18). Catalysed by nicotinate-nucleotide adenylyltransferase: EYQ97_07330.
5. Deamino-NAD+ => NAD+. ATP + Deamino-NAD+ + L-Glutamine + H2O <=> AMP + Diphosphate + NAD+ + L-Glutamate (R00257, EC 6.3.5.1). Catalysed by NAD+ synthase (glutamine-hydrolysing): EYQ97_04325.

## Reaction sequence 4
1. L-Valine <=> 3-Methyl-2-oxobutanoic acid. L-Valine + 2-Oxoglutarate <=> 3-Methyl-2-oxobutanoic acid + L-Glutamate (R01214, EC 2.6.1.42). Catalysed by branched-chain amino acid aminotransferase: EYQ97_04585.
2. 3-Methyl-2-oxobutanoic acid => 2-Dehydropantoate. 5,10-Methylenetetrahydrofolate + 3-Methyl-2-oxobutanoic acid + H2O <=> Tetrahydrofolate + 2-Dehydropantoate (R01226, EC 2.1.2.11). Catalysed by 3-methyl-2-oxobutanoate hydroxymethyltransferase: panB (EYQ97_01395).
3. 2-Dehydropantoate => (R)-Pantoate. (R)-Pantoate + NADP+ <=> 2-Dehydropantoate + NADPH + H+ (R02472, EC 1.1.1.169). Catalysed by 2-dehydropantoate 2-reductase: EYQ97_09755, EYQ97_14965.
4. New starting compound: L-Aspartate => beta-Alanine. L-Aspartate <=> beta-Alanine + CO2 (R00489, EC 4.1.1.11). Catalysed by aspartate 1-decarboxylase: EYQ97_01405.
5. (R)-Pantoate + beta-Alanine => Pantothenate. ATP + (R)-Pantoate + beta-Alanine <=> AMP + Diphosphate + Pantothenate (R02473, EC 6.3.2.1). Catalysed by pantoate--beta-alanine ligase: EYQ97_01400.

## Reaction sequence 5
1. Pantothenate => D-4'-Phosphopantothenate. ATP + Pantothenate <=> ADP + D-4'-Phosphopantothenate (R03018, EC 2.7.1.33). Catalysed by type III pantothenate kinase: EYQ97_03765.
2. D-4'-Phosphopantothenate => (R)-4'-Phosphopantothenoyl-L-cysteine. CTP + D-4'-Phosphopantothenate + L-Cysteine <=> CMP + Diphosphate + (R)-4'-Phosphopantothenoyl-L-cysteine (R04231, EC 6.3.2.5). Catalysed by phosphopantothenoylcysteine decarboxylase / phosphopantothenate---cysteine ligase: coaBC (EYQ97_01410).
3. (R)-4'-Phosphopantothenoyl-L-cysteine => Pantetheine 4'-phosphate. (R)-4'-Phosphopantothenoyl-L-cysteine <=> Pantetheine 4'-phosphate + CO2 (R03269, EC 4.1.1.36). Catalysed by phosphopantothenoylcysteine decarboxylase / phosphopantothenate---cysteine ligase: coaBC.
4. Pantetheine 4'-phosphate => Dephospho-CoA. ATP + Pantetheine 4'-phosphate <=> Diphosphate + Dephospho-CoA (R03035, EC 2.7.7.3). Catalysed by pantetheine-phosphate adenylyltransferase: EYQ97_06355.
5. Dephospho-CoA => CoA. ATP + Dephospho-CoA <=> ADP + CoA (R00130, EC 2.7.1.24). Catalysed by dephospho-CoA kinase: EYQ97_10125.

## Reaction sequence 6
1. Tetrahydrofolate => 5,10-Methylenetetrahydrofolate. 5,10-Methylenetetrahydrofolate + Glycine + H2O <=> Tetrahydrofolate + L-Serine (R00945, EC 2.1.2.1). Catalysed by glycine hydroxymethyltransferase: EYQ97_07975.
2. 5,10-Methylenetetrahydrofolate <=> 5,10-Methenyltetrahydrofolate. 5,10-Methylenetetrahydrofolate + NADP+ <=> 5,10-Methenyltetrahydrofolate + NADPH (R01220, EC 1.5.1.5). Catalysed by methylenetetrahydrofolate dehydrogenase (NADP+) / methenyltetrahydrofolate cyclohydrolase: folD (EYQ97_10945).
3. 5,10-Methenyltetrahydrofolate <=> 10-Formyltetrahydrofolate. 5,10-Methenyltetrahydrofolate + H2O <=> 10-Formyltetrahydrofolate + H+ (R01655, EC 3.5.4.9). Catalysed by methylenetetrahydrofolate dehydrogenase (NADP+) / methenyltetrahydrofolate cyclohydrolase: folD.
4. 10-Formyltetrahydrofolate => Tetrahydrofolate. Tetrahydrofolate + Formate + ATP <=> ADP + Orthophosphate + 10-Formyltetrahydrofolate (R00943, EC 6.3.4.3). Catalysed by formate--tetrahydrofolate ligase: EYQ97_10950.

## Reaction sequence 7 (genes listed for only part of it)
1. Uroporphyrinogen III => Precorrin 2. 2 S-Adenosyl-L-methionine + Uroporphyrinogen III <=> 2 S-Adenosyl-L-homocysteine + Precorrin 2 (R03194, EC 2.1.1.107). Catalysed by uroporphyrinogen III methyltransferase / synthase: cobA (EYQ97_08770).
2. Precorrin 2 => Sirohydrochlorin. Precorrin 2 + NAD+ <=> Sirohydrochlorin + NADH + H+ (R03947, EC 1.3.1.76). Catalysed by precorrin-2 dehydrogenase: EYQ97_09005.
3. Sirohydrochlorin => Cobalt-sirohydrochlorin. Sirohydrochlorin + Cobalt ion <=> Cobalt-sirohydrochlorin + 2 H+ (R05807, EC 4.99.1.3). Catalysed by sirohydrochlorin cobaltochelatase: EYQ97_08795.
4. Cobalt-sirohydrochlorin => Cobalt-factor III. Cobalt-sirohydrochlorin + S-Adenosyl-L-methionine <=> Cobalt-factor III + S-Adenosyl-L-homocysteine (R05808, EC 2.1.1.151). Catalysed by precorrin-2/cobalt-factor-2 C20-methyltransferase: cobI (EYQ97_08980).
5. Cobalt-factor III => Cobalt-precorrin 4. S-Adenosyl-L-methionine + Cobalt-factor III + Reduced acceptor <=> S-Adenosyl-L-homocysteine + Cobalt-precorrin 4 + Acceptor (R11580, EC 2.1.1.272). Catalysed by precorrin-3B C17-methyltransferase / cobalt-factor III methyltransferase: cobJ (EYQ97_08965).
6. Cobalt-precorrin 4 => Cobalt-precorrin 5A. Cobalt-precorrin 4 + S-Adenosyl-L-methionine <=> Cobalt-precorrin 5A + S-Adenosyl-L-homocysteine (R05810, EC 2.1.1.271). Catalysed by precorrin-4/cobalt-precorrin-4 C11-methyltransferase: cobM (EYQ97_08975).
7. Cobalt-precorrin 5A => Cobalt-precorrin 5B. Cobalt-precorrin 5A + H2O <=> Cobalt-precorrin 5B + Acetaldehyde (R07772, EC 3.7.1.12). Catalysed by cobalt-precorrin 5A hydrolase: EYQ97_08970.
8. Cobalt-precorrin 5B => Cobalt-precorrin 6. Cobalt-precorrin 5B + S-Adenosyl-L-methionine <=> Cobalt-precorrin 6 + S-Adenosyl-L-homocysteine (R07773, EC 2.1.1.195). Catalysed by cobalt-precorrin-5B (C1)-methyltransferase: cbiD (EYQ97_08985).
9. Cobalt-precorrin 6 => Cobalt-dihydro-precorrin 6. Reaction R05812. No gene is listed for this step.
10. Cobalt-dihydro-precorrin 6 => Cobalt-precorrin 7. Cobalt-dihydro-precorrin 6 + S-Adenosyl-L-methionine <=> Cobalt-precorrin 7 + S-Adenosyl-L-homocysteine + CO2 (R07774, EC 2.1.1.196). Catalysed by precorrin-6B C5,15-methyltransferase / cobalt-precorrin-6B C5,C15-methyltransferase: EYQ97_08960.
11. Cobalt-precorrin 7 => Cobalt-precorrin 8. Cobalt-precorrin 7 + S-Adenosyl-L-methionine <=> Cobalt-precorrin 8 + S-Adenosyl-L-homocysteine (R07775, EC 2.1.1.289). Catalysed by precorrin-6B C5,15-methyltransferase / cobalt-precorrin-6B C5,C15-methyltransferase: EYQ97_08960.
12. Cobalt-precorrin 8 <=> Cobyrinate (R05814, EC 5.4.99.60). Catalysed by precorrin-8X/cobalt-precorrin-8 methylmutase: cbiC (EYQ97_08910).
13. Cobyrinate => Cob(II)yrinate a,c diamide. Cobyrinate + 2 L-Glutamine + 2 ATP + 2 H2O <=> Cob(II)yrinate a,c diamide + 2 L-Glutamate + 2 ADP + 2 Orthophosphate (R05815, EC 6.3.5.11). Catalysed by cobyrinic acid a,c-diamide synthase: EYQ97_08955.

## Reaction sequence 8 (genes listed for only part of it)
1. GTP => 2,5-Diamino-6-(5-phospho-D-ribosylamino)pyrimidin-4(3H)-one. GTP + 4 H2O <=> Formate + 2,5-Diamino-6-(5-phospho-D-ribosylamino)pyrimidin-4(3H)-one + 2 Orthophosphate (R00425, EC 3.5.4.25). Catalysed by 3,4-dihydroxy 2-butanone 4-phosphate synthase / GTP cyclohydrolase II: EYQ97_13005.
2. 2,5-Diamino-6-(5-phospho-D-ribosylamino)pyrimidin-4(3H)-one => 5-Amino-6-(5'-phosphoribosylamino)uracil. 2,5-Diamino-6-(5-phospho-D-ribosylamino)pyrimidin-4(3H)-one + H2O <=> 5-Amino-6-(5'-phosphoribosylamino)uracil + Ammonia (R03459, EC 3.5.4.26). Catalysed by diaminohydroxyphosphoribosylaminopyrimidine deaminase / 5-amino-6-(5-phosphoribosylamino)uracil reductase: ribD (EYQ97_13015).
3. 5-Amino-6-(5'-phosphoribosylamino)uracil => 5-Amino-6-(5'-phospho-D-ribitylamino)uracil. 5-Amino-6-(5'-phospho-D-ribitylamino)uracil + NADP+ <=> 5-Amino-6-(5'-phosphoribosylamino)uracil + NADPH + H+ (R03458, EC 1.1.1.193). Catalysed by diaminohydroxyphosphoribosylaminopyrimidine deaminase / 5-amino-6-(5-phosphoribosylamino)uracil reductase: ribD.
4. 5-Amino-6-(5'-phospho-D-ribitylamino)uracil => 5-Amino-6-(1-D-ribitylamino)uracil. Reaction R07280. No gene is listed for this step.
5. New starting compound: D-Ribulose 5-phosphate => L-3,4-Dihydroxybutan-2-one 4-phosphate. D-Ribulose 5-phosphate <=> L-3,4-Dihydroxybutan-2-one 4-phosphate + Formate (R07281, EC 4.1.99.12). Catalysed by 3,4-dihydroxy 2-butanone 4-phosphate synthase / GTP cyclohydrolase II: EYQ97_13005.
6. 5-Amino-6-(1-D-ribitylamino)uracil + L-3,4-Dihydroxybutan-2-one 4-phosphate => 6,7-Dimethyl-8-(D-ribityl)lumazine. 5-Amino-6-(1-D-ribitylamino)uracil + L-3,4-Dihydroxybutan-2-one 4-phosphate <=> 6,7-Dimethyl-8-(D-ribityl)lumazine + 2 H2O + Orthophosphate (R04457, EC 2.5.1.78). Catalysed by 6,7-dimethyl-8-ribityllumazine synthase: EYQ97_13000.
7. 6,7-Dimethyl-8-(D-ribityl)lumazine => Riboflavin. 2 6,7-Dimethyl-8-(D-ribityl)lumazine <=> Riboflavin + 5-Amino-6-(1-D-ribitylamino)uracil (R00066, EC 2.5.1.9). Catalysed by riboflavin synthase: EYQ97_13010.
8. Riboflavin => FMN. ATP + Riboflavin <=> ADP + FMN (R00549, EC 2.7.1.26). Catalysed by riboflavin kinase / FMN adenylyltransferase: EYQ97_08445.
9. FMN => FAD. ATP + FMN <=> Diphosphate + FAD (R00161, EC 2.7.7.2). Catalysed by riboflavin kinase / FMN adenylyltransferase: EYQ97_08445.

## Reaction sequence 9 (genes listed for only part of it)
1. Sulfur-carrier protein => Adenylyl-[sulfur-carrier protein]. Sulfur-carrier protein + ATP <=> Adenylyl-[sulfur-carrier protein] + Diphosphate (R07459, EC 2.7.7.73). Catalysed by sulfur carrier protein ThiS adenylyltransferase: thiF (EYQ97_11230).
2. Adenylyl-[sulfur-carrier protein] => Thiocarboxy-[sulfur-carrier protein]. [Enzyme]-S-sulfanylcysteine + Adenylyl-[sulfur-carrier protein] + Reduced acceptor <=> AMP + Thiocarboxy-[sulfur-carrier protein] + [Enzyme]-cysteine + Acceptor (R07461, EC 2.8.1.4). Catalysed by tRNA uracil 4-sulfurtransferase: thiI (EYQ97_09975).
3. New starting compound: L-Tyrosine => Iminoglycine. L-Tyrosine + S-Adenosyl-L-methionine + Reduced acceptor <=> Iminoglycine + 4-Cresol + 5'-Deoxyadenosine + L-Methionine + Acceptor (R10246, EC 4.1.99.19). Catalysed by 2-iminoacetate synthase: hydG (EYQ97_03415), thiH (EYQ97_11220).
4. 1-Deoxy-D-xylulose 5-phosphate + Iminoglycine + Thiocarboxy-[sulfur-carrier protein] => 2-[(2R,5Z)-2-Carboxy-4-methylthiazol-5(2H)-ylidene]ethyl phosphate. 1-Deoxy-D-xylulose 5-phosphate + Iminoglycine + Thiocarboxy-[sulfur-carrier protein] <=> 2-[(2R,5Z)-2-Carboxy-4-methylthiazol-5(2H)-ylidene]ethyl phosphate + Sulfur-carrier protein + 2 H2O (R10247, EC 2.8.1.10). Catalysed by thiazole synthase: EYQ97_11225.
5. 2-[(2R,5Z)-2-Carboxy-4-methylthiazol-5(2H)-ylidene]ethyl phosphate <=> 2-(2-Carboxy-4-methylthiazol-5-yl)ethyl phosphate (R09977, EC 5.3.99.10). Catalysed by thiazole tautomerase (transcriptional regulator TenI): EYQ97_11215.
6. New starting compound: Aminoimidazole ribotide => 4-Amino-2-methyl-5-(phosphooxymethyl)pyrimidine. Aminoimidazole ribotide + S-Adenosyl-L-methionine <=> 4-Amino-2-methyl-5-(phosphooxymethyl)pyrimidine + 5'-Deoxyadenosine + L-Methionine + Formate + CO (R03472, EC 4.1.99.17). Catalysed by phosphomethylpyrimidine synthase: thiC (EYQ97_03380).
7. 4-Amino-2-methyl-5-(phosphooxymethyl)pyrimidine => 4-Amino-5-hydroxymethyl-2-methylpyrimidine diphosphate. ATP + 4-Amino-2-methyl-5-(phosphooxymethyl)pyrimidine <=> ADP + 4-Amino-5-hydroxymethyl-2-methylpyrimidine diphosphate (R04509, EC 2.7.4.7). Catalysed by hydroxymethylpyrimidine/phosphomethylpyrimidine kinase: thiD (EYQ97_07230).
8. 4-Amino-5-hydroxymethyl-2-methylpyrimidine diphosphate + 2-(2-Carboxy-4-methylthiazol-5-yl)ethyl phosphate => Thiamin monophosphate. 4-Amino-5-hydroxymethyl-2-methylpyrimidine diphosphate + 2-(2-Carboxy-4-methylthiazol-5-yl)ethyl phosphate <=> Thiamin monophosphate + Diphosphate + CO2 (R10712, EC 2.5.1.3). Catalysed by thiamine-phosphate pyrophosphorylase: thiE (EYQ97_07225).
9. Thiamin monophosphate => Thiamin diphosphate. Reaction R00617. No gene is listed for this step.

## Reaction sequence 10 (genes listed for only part of it)
1. L-Glutamyl-tRNA(Glu) => (S)-4-Amino-5-oxopentanoate. L-Glutamyl-tRNA(Glu) + NADPH + H+ <=> (S)-4-Amino-5-oxopentanoate + tRNA(Glu) + NADP+ (R04109, EC 1.2.1.70). Catalysed by glutamyl-tRNA reductase: hemA (EYQ97_09010).
2. (S)-4-Amino-5-oxopentanoate => 5-Aminolevulinate. 5-Aminolevulinate <=> (S)-4-Amino-5-oxopentanoate (R02272, EC 5.4.3.8). Catalysed by glutamate-1-semialdehyde 2,1-aminomutase: EYQ97_01020, hemL (EYQ97_08990).
3. 5-Aminolevulinate => Porphobilinogen. 2 5-Aminolevulinate <=> Porphobilinogen + 2 H2O (R00036, EC 4.2.1.24). Catalysed by porphobilinogen synthase: hemB (EYQ97_08995).
4. Porphobilinogen => Hydroxymethylbilane. 4 Porphobilinogen + H2O <=> Hydroxymethylbilane + 4 Ammonia (R00084, EC 2.5.1.61). Catalysed by hydroxymethylbilane synthase: hemC (EYQ97_09000).
5. Hydroxymethylbilane => Uroporphyrinogen III. Hydroxymethylbilane <=> Uroporphyrinogen III + H2O (R03165, EC 4.2.1.75). Catalysed by uroporphyrinogen III methyltransferase / synthase: cobA.
6. Uroporphyrinogen III => Precorrin 2. Reaction R03194 (cobA), as in step 1 of reaction sequence 7.
7. Precorrin 2 => Sirohydrochlorin. Reaction R03947 (EYQ97_09005), as in step 2 of reaction sequence 7.
8. Sirohydrochlorin => Siroheme. Reaction R02864. No gene is listed for this step.

## Reaction sequence 11 (genes listed for only part of it)
1. Uroporphyrinogen III => Precorrin 2. Reaction R03194 (cobA), as in step 1 of reaction sequence 7.
2. Precorrin 2 => Precorrin 3A. S-Adenosyl-L-methionine + Precorrin 2 <=> S-Adenosyl-L-homocysteine + Precorrin 3A + H+ (R03948, EC 2.1.1.130). Catalysed by precorrin-2/cobalt-factor-2 C20-methyltransferase: cobI.
3. Precorrin 3A => Precorrin 3B. Reaction R05217. No gene is listed for this step.
4. Precorrin 3B => Precorrin 4. S-Adenosyl-L-methionine + Precorrin 3B <=> S-Adenosyl-L-homocysteine + Precorrin 4 (R05180, EC 2.1.1.131). Catalysed by precorrin-3B C17-methyltransferase / cobalt-factor III methyltransferase: cobJ.
5. Precorrin 4 => Precorrin 5. S-Adenosyl-L-methionine + Precorrin 4 <=> S-Adenosyl-L-homocysteine + Precorrin 5 (R05181, EC 2.1.1.133). Catalysed by precorrin-4/cobalt-precorrin-4 C11-methyltransferase: cobM.
6. Precorrin 5 => Precorrin 6X. Reaction R05219. No gene is listed for this step.
7. Precorrin 6X => Precorrin 6Y. Reaction R05150. No gene is listed for this step.
8. Precorrin 6Y => Precorrin 8X. 2 S-Adenosyl-L-methionine + Precorrin 6Y <=> 2 S-Adenosyl-L-homocysteine + Precorrin 8X + CO2 (R05149, EC 2.1.1.132). Catalysed by precorrin-6B C5,15-methyltransferase / cobalt-precorrin-6B C5,C15-methyltransferase: EYQ97_08960.
9. Precorrin 8X <=> Hydrogenobyrinate (R05177, EC 5.4.99.61). Catalysed by precorrin-8X/cobalt-precorrin-8 methylmutase: cbiC.
10. Hydrogenobyrinate => Hydrogenobyrinate a,c diamide. Hydrogenobyrinate + 2 L-Glutamine + 2 ATP + 2 H2O <=> Hydrogenobyrinate a,c diamide + 2 Orthophosphate + 2 L-Glutamate + 2 ADP (R05224, EC 6.3.5.9). Catalysed by cobyrinic acid a,c-diamide synthase: EYQ97_08955.
11. Hydrogenobyrinate a,c diamide => Cob(II)yrinate a,c diamide. Reaction R05227. No gene is listed for this step.

## Reaction sequence 12 (genes listed for only part of it)
1. Malonyl-[acyl-carrier protein] => Malonyl-[acp] methyl ester. Reaction R09543. No gene is listed for this step.
2. Malonyl-[acp] methyl ester => 3-Ketoglutaryl-[acp] methyl ester. Malonyl-[acp] methyl ester + Malonyl-[acyl-carrier protein] <=> 3-Ketoglutaryl-[acp] methyl ester + CO2 + Acyl-carrier protein (R10115, EC 2.3.1.179). Catalysed by 3-oxoacyl-[acyl-carrier-protein] synthase II: fabF (EYQ97_01615).
3. 3-Ketoglutaryl-[acp] methyl ester => 3-Hydroxyglutaryl-[acp] methyl ester. 3-Ketoglutaryl-[acp] methyl ester + NADPH + H+ <=> 3-Hydroxyglutaryl-[acp] methyl ester + NADP+ (R10116, EC 1.1.1.100). Catalysed by 3-oxoacyl-[acyl-carrier protein] reductase: fabG (EYQ97_01610), EYQ97_02035, EYQ97_10910.
4. 3-Hydroxyglutaryl-[acp] methyl ester => Enoylglutaryl-[acp] methyl ester. 3-Hydroxyglutaryl-[acp] methyl ester <=> Enoylglutaryl-[acp] methyl ester + H2O (R10117, EC 4.2.1.59). Catalysed by 3-hydroxyacyl-[acyl-carrier-protein] dehydratase: fabZ (EYQ97_01625).
5. Enoylglutaryl-[acp] methyl ester => Glutaryl-[acp] methyl ester. Reaction R10118. No gene is listed for this step.
6. Glutaryl-[acp] methyl ester => 3-Ketopimeloyl-[acp] methyl ester. Glutaryl-[acp] methyl ester + Malonyl-[acyl-carrier protein] <=> 3-Ketopimeloyl-[acp] methyl ester + CO2 + Acyl-carrier protein (R10119, EC 2.3.1.179). Catalysed by 3-oxoacyl-[acyl-carrier-protein] synthase II: fabF.
7. 3-Ketopimeloyl-[acp] methyl ester => 3-Hydroxypimeloyl-[acp] methyl ester. 3-Ketopimeloyl-[acp] methyl ester + NADPH + H+ <=> 3-Hydroxypimeloyl-[acp] methyl ester + NADP+ (R10120, EC 1.1.1.100). Catalysed by 3-oxoacyl-[acyl-carrier protein] reductase: fabG, EYQ97_02035, EYQ97_10910.
8. 3-Hydroxypimeloyl-[acp] methyl ester => Enoylpimeloyl-[acp] methyl ester. 3-Hydroxypimeloyl-[acp] methyl ester <=> Enoylpimeloyl-[acp] methyl ester + H2O (R10121, EC 4.2.1.59). Catalysed by 3-hydroxyacyl-[acyl-carrier-protein] dehydratase: fabZ.
9. Enoylpimeloyl-[acp] methyl ester => Pimeloyl-[acyl-carrier protein] methyl ester. Reaction R10122. No gene is listed for this step.
10. Pimeloyl-[acyl-carrier protein] methyl ester => Pimeloyl-[acyl-carrier protein]. Reaction R09725. No gene is listed for this step.

## Reaction sequence 13 (genes listed for only part of it)
1. IMP => N6-(1,2-Dicarboxyethyl)-AMP. GTP + IMP + L-Aspartate <=> GDP + Orthophosphate + N6-(1,2-Dicarboxyethyl)-AMP (R01135, EC 6.3.4.4). Catalysed by adenylosuccinate synthase: EYQ97_13120.
2. N6-(1,2-Dicarboxyethyl)-AMP => AMP. N6-(1,2-Dicarboxyethyl)-AMP <=> Fumarate + AMP (R01083, EC 4.3.2.2). Catalysed by adenylosuccinate lyase: EYQ97_13225.
3. AMP => ADP. ATP + AMP <=> 2 ADP (R00127, EC 2.7.4.3). Catalysed by adenylate kinase: EYQ97_01800.
4. ADP => ATP. Reaction R00331. No gene is listed for this step.

## Reaction sequence 14 (genes listed for only part of it)
1. UMP <=> UDP. ATP + UMP <=> ADP + UDP (R00158, EC 2.7.4.22). Catalysed by uridylate kinase: pyrH (EYQ97_08645).
2. UDP <=> UTP. Reaction R00156. No gene is listed for this step.
3. UTP => CTP. ATP + UTP + Ammonia <=> ADP + Orthophosphate + CTP (R00571, EC 6.3.4.2). Catalysed by CTP synthase: EYQ97_02365. Alternatively: ATP + UTP + L-Glutamine + H2O <=> ADP + Orthophosphate + CTP + L-Glutamate (R00573, EC 6.3.4.2). Catalysed by CTP synthase: EYQ97_02365.
4. CTP <=> CDP. Reaction R00570. No gene is listed for this step.

## Further reactions
* Isochorismate => 2-Succinyl-5-enolpyruvyl-6-hydroxy-3-cyclohexene-1-carboxylate. Isochorismate + 2-Oxoglutarate <=> 2-Succinyl-5-enolpyruvyl-6-hydroxy-3-cyclohexene-1-carboxylate + CO2 (R08165, EC 2.2.1.9). Catalysed by 2-succinyl-5-enolpyruvyl-6-hydroxy-3-cyclohexene-1-carboxylate synthase: EYQ97_03905.
* 4-Hydroxy-3-polyprenylbenzoate => 2-Polyprenylphenol. 2-Polyprenylphenol + CO2 <=> 4-Hydroxy-3-polyprenylbenzoate (R04985, EC 4.1.1.98). Catalysed by flavin prenyltransferase: EYQ97_16890.
* L-Formylkynurenine => L-Kynurenine. L-Formylkynurenine + H2O <=> Formate + L-Kynurenine (R01959, EC 3.5.1.9). Catalysed by arylformamidase: EYQ97_15485.
* D-Fructose 6-phosphate => D-Mannose 6-phosphate. D-Mannose 6-phosphate <=> D-Fructose 6-phosphate (R00772, EC 5.3.1.8). Catalysed by mannose-6-phosphate isomerase: EYQ97_11100.
* 7,8-Dihydroneopterin => 6-(Hydroxymethyl)-7,8-dihydropterin. 7,8-Dihydroneopterin <=> Glycolaldehyde + 6-(Hydroxymethyl)-7,8-dihydropterin (R03504, EC 4.1.2.25). Catalysed by dihydroneopterin aldolase / 2-amino-4-hydroxy-6-hydroxymethyldihydropteridine diphosphokinase: folK (EYQ97_13135).
* 6-(Hydroxymethyl)-7,8-dihydropterin => Dihydropteroate. 6-(Hydroxymethyl)-7,8-dihydropterin + 4-Aminobenzoate <=> Dihydropteroate + H2O (R03066, EC 2.5.1.15). Catalysed by dihydropteroate synthase: folP (EYQ97_13140).
* 6-Hydroxymethyl-7,8-dihydropterin diphosphate => Dihydropteroate. 6-Hydroxymethyl-7,8-dihydropterin diphosphate + 4-Aminobenzoate <=> Diphosphate + Dihydropteroate (R03067, EC 2.5.1.15). Catalysed by dihydropteroate synthase: folP.
* Dihydropteroate => Dihydrofolate. ATP + Dihydropteroate + L-Glutamate <=> ADP + Orthophosphate + Dihydrofolate (R02237, EC 6.3.2.12, 6.3.2.17). Catalysed by dihydrofolate synthase / folylpolyglutamate synthase: EYQ97_04275, EYQ97_13150.
* Dihydrofolate <=> Tetrahydrofolate. Tetrahydrofolate + NAD+ <=> Dihydrofolate + NADH + H+ (R00936, EC 1.5.1.3). Catalysed by dihydrofolate reductase: EYQ97_04580.
* Dihydrofolate <=> Tetrahydrofolate. Tetrahydrofolate + NADP+ <=> Dihydrofolate + NADPH + H+ (R00939, EC 1.5.1.3). Catalysed by dihydrofolate reductase: EYQ97_04580.
* D-Glucose 1-phosphate => UDP-glucose. UTP + D-Glucose 1-phosphate <=> Diphosphate + UDP-glucose (R00289, EC 2.7.7.9). Catalysed by UTP--glucose-1-phosphate uridylyltransferase: galU (EYQ97_03970).
* 2-Oxo-3-hydroxy-4-phosphobutanoate <=> O-Phospho-4-hydroxy-L-threonine. O-Phospho-4-hydroxy-L-threonine + 2-Oxoglutarate <=> 2-Oxo-3-hydroxy-4-phosphobutanoate + L-Glutamate (R05085, EC 2.6.1.52). Catalysed by phosphoserine aminotransferase: serC (EYQ97_07400).
* Thiamine => Thiamin diphosphate. ATP + Thiamine <=> AMP + Thiamin diphosphate (R00619, EC 2.7.6.2). Catalysed by thiamine pyrophosphokinase: EYQ97_05200.
* Dethiobiotin => Biotin. Dethiobiotin + Sulfur donor + 2 S-Adenosyl-L-methionine + 2 e- + 2 H+ <=> Biotin + 2 L-Methionine + 2 5'-Deoxyadenosine (R01078, EC 2.8.1.6). Catalysed by biotin synthase: hydE (EYQ97_04520), bioB (EYQ97_06045).
* GTP => (8S)-3',8-Cyclo-7,8-dihydroguanosine 5'-triphosphate. GTP + S-Adenosyl-L-methionine + Reduced acceptor <=> (8S)-3',8-Cyclo-7,8-dihydroguanosine 5'-triphosphate + 5'-Deoxyadenosine + L-Methionine + Acceptor (R09394, EC 4.1.99.22). Catalysed by GTP 3',8-cyclase: moaA (EYQ97_08685).
* (8S)-3',8-Cyclo-7,8-dihydroguanosine 5'-triphosphate => Precursor Z. (8S)-3',8-Cyclo-7,8-dihydroguanosine 5'-triphosphate + H2O <=> Precursor Z + Diphosphate (R11372, EC 4.6.1.17). Catalysed by cyclic pyranopterin monophosphate synthase: moaC (EYQ97_05585).
* Molybdopterin => Adenylated molybdopterin. ATP + Molybdopterin <=> Diphosphate + Adenylated molybdopterin (R09726, EC 2.7.7.75). Catalysed by molybdopterin adenylyltransferase: EYQ97_05595.
* 3-Aminopropanal => beta-Alanine. 3-Aminopropanal + NAD+ + H2O <=> beta-Alanine + NADH + H+ (R00904, EC 1.2.1.3). Catalysed by aldehyde dehydrogenase (NAD+): EYQ97_08690.
* D-Ribose 5-phosphate + D-Glyceraldehyde 3-phosphate + L-Glutamine => Pyridoxal phosphate. D-Ribose 5-phosphate + D-Glyceraldehyde 3-phosphate + L-Glutamine <=> Pyridoxal phosphate + L-Glutamate + 3 H2O + Orthophosphate (R10089, EC 4.3.3.6). Catalysed by pyridoxal 5'-phosphate synthase pdxS subunit: pdxS (EYQ97_11870); pyridoxal 5'-phosphate synthase pdxT subunit: pdxT (EYQ97_11865).
* Chorismate => 4-Amino-4-deoxychorismate. Chorismate + L-Glutamine <=> 4-Amino-4-deoxychorismate + L-Glutamate (R01716, EC 2.6.1.85). Catalysed by para-aminobenzoate synthetase component II: EYQ97_13875; para-aminobenzoate synthetase component I: pabB (EYQ97_13870).
* 4-Amino-4-deoxychorismate => 4-Aminobenzoate. 4-Amino-4-deoxychorismate <=> 4-Aminobenzoate + Pyruvate (R05553, EC 4.1.3.38). Catalysed by 4-amino-4-deoxychorismate lyase: EYQ97_13865.
* GTP => 7,8-Dihydroneopterin 3'-triphosphate. GTP + H2O <=> 7,8-Dihydroneopterin 3'-triphosphate + Formate (R00424, EC 3.5.4.16). Catalysed by GTP cyclohydrolase IA: folE (EYQ97_10255).
* 7,8-Dihydroneopterin 3'-triphosphate => 6-Pyruvoyltetrahydropterin. 7,8-Dihydroneopterin 3'-triphosphate <=> 6-Pyruvoyltetrahydropterin + Triphosphate (R04286, EC 4.2.3.12). Catalysed by 6-pyruvoyltetrahydropterin/6-carboxytetrahydropterin synthase: queD (EYQ97_10265).
* 4-Methyl-5-(2-phosphooxyethyl)thiazole + 4-Amino-5-hydroxymethyl-2-methylpyrimidine diphosphate => Thiamin monophosphate. 4-Amino-5-hydroxymethyl-2-methylpyrimidine diphosphate + 4-Methyl-5-(2-phosphooxyethyl)thiazole <=> Diphosphate + Thiamin monophosphate (R03223, EC 2.5.1.3). Catalysed by thiamine-phosphate pyrophosphorylase: thiE.
* NAD+ => NADP+. ATP + NAD+ <=> ADP + NADP+ (R00104, EC 2.7.1.23). Catalysed by NAD+ kinase: EYQ97_09610.
* 6-Hydroxymethyl-7,8-dihydropterin diphosphate => N-[(7,8-Dihydropterin-6-yl)methyl]-4-(beta-D-ribofuranosyl)aniline 5'-phosphate. 6-Hydroxymethyl-7,8-dihydropterin diphosphate + 4-(beta-D-Ribofuranosyl)aniline 5'-phosphate <=> N-[(7,8-Dihydropterin-6-yl)methyl]-4-(beta-D-ribofuranosyl)aniline 5'-phosphate + Diphosphate (R10339, EC 2.5.1.105). Catalysed by 7,8-dihydropterin-6-yl-methyl-4-(beta-D-ribofuranosyl)aminobenzene 5'-phosphate synthase: EYQ97_03675.
* Dihydrofolate <=> Folate. Dihydrofolate + NAD+ <=> Folate + NADH + H+ (R02235, EC 1.5.1.3). Catalysed by dihydrofolate reductase: EYQ97_04580.
* Folate => Tetrahydrofolate. Tetrahydrofolate + 2 NAD+ <=> Folate + 2 NADH + 2 H+ (R00937, EC 1.5.1.3). Catalysed by dihydrofolate reductase: EYQ97_04580.
* Tetrahydrofolate <=> THF-L-glutamate. ATP + Tetrahydrofolate + L-Glutamate <=> ADP + Orthophosphate + THF-L-glutamate (R00942, EC 6.3.2.17). Catalysed by dihydrofolate synthase / folylpolyglutamate synthase: EYQ97_04275, EYQ97_13150.
* Folate => Tetrahydrofolate. Tetrahydrofolate + 2 NADP+ <=> Folate + 2 NADPH + 2 H+ (R00940, EC 1.5.1.3). Catalysed by dihydrofolate reductase: EYQ97_04580.
* Dihydrofolate <=> Folate. Dihydrofolate + NADP+ <=> Folate + NADPH + H+ (R02236, EC 1.5.1.3). Catalysed by dihydrofolate reductase: EYQ97_04580.
* 4-Amino-5-hydroxymethyl-2-methylpyrimidine => 4-Amino-2-methyl-5-(phosphooxymethyl)pyrimidine. ATP + 4-Amino-5-hydroxymethyl-2-methylpyrimidine <=> ADP + 4-Amino-2-methyl-5-(phosphooxymethyl)pyrimidine (R03471, EC 2.7.1.49). Catalysed by hydroxymethylpyrimidine/phosphomethylpyrimidine kinase: thiD.
* 5-(2-Hydroxyethyl)-4-methylthiazole => 4-Methyl-5-(2-phosphooxyethyl)thiazole. ATP + 5-(2-Hydroxyethyl)-4-methylthiazole <=> ADP + 4-Methyl-5-(2-phosphooxyethyl)thiazole (R04448, EC 2.7.1.50). Catalysed by hydroxyethylthiazole kinase: EYQ97_07220.
* Enzyme N6-(dihydrolipoyl)lysine <=> Enzyme N6-(lipoyl)lysine. Enzyme N6-(dihydrolipoyl)lysine + NAD+ <=> Enzyme N6-(lipoyl)lysine + NADH + H+ (R07618, EC 1.8.1.4). Catalysed by dihydrolipoyl dehydrogenase: lpdA (EYQ97_08575).
* Pyridoxal <=> Pyridoxal phosphate. ATP + Pyridoxal <=> ADP + Pyridoxal phosphate (R00174, EC 2.7.1.35). Catalysed by pyridoxine kinase: EYQ97_13635.
* L-Methionine => S-Adenosyl-L-methionine. Orthophosphate + Diphosphate + S-Adenosyl-L-methionine <=> ATP + L-Methionine + H2O (R00177, EC 2.5.1.6). Catalysed by S-adenosylmethionine synthetase: EYQ97_01280, EYQ97_02950.
* Nicotinamide => Nicotinate. Nicotinamide + H2O <=> Nicotinate + Ammonia (R01268, EC 3.5.1.19). Catalysed by nicotinamidase/pyrazinamidase: EYQ97_17365.
* Nicotinate => Nicotinate D-ribonucleotide. Nicotinate D-ribonucleotide + Diphosphate + ADP + Orthophosphate <=> Nicotinate + 5-Phospho-alpha-D-ribose 1-diphosphate + ATP + H2O + H+ (R01724, EC 6.3.4.21). Catalysed by nicotinate phosphoribosyltransferase: EYQ97_01455.
* Cob(I)alamin => Cobamide coenzyme. ATP + Cob(I)alamin <=> Triphosphate + Cobamide coenzyme (R01492, EC 2.5.1.17). Catalysed by cob(I)alamin adenosyltransferase: EYQ97_04540.
* Pyridoxine <=> Pyridoxine phosphate. ATP + Pyridoxine <=> ADP + Pyridoxine phosphate (R01909, EC 2.7.1.35). Catalysed by pyridoxine kinase: EYQ97_13635.
* L-Cysteine => [Enzyme]-S-sulfanylcysteine. [Enzyme]-cysteine + L-Cysteine <=> [Enzyme]-S-sulfanylcysteine + L-Alanine (R07460, EC 2.8.1.7). Catalysed by cysteine desulfurase: nifS (EYQ97_06150), EYQ97_09980.
* Octanoic acid => [Lipoyl-carrier protein E2]-N6-octanoyl-L-lysine. ATP + Octanoic acid + Lipoyl-carrier protein E2 <=> [Lipoyl-carrier protein E2]-N6-octanoyl-L-lysine + AMP + Diphosphate (R12429, EC 6.3.1.20). Catalysed by lipoate---protein ligase: EYQ97_08525.
* 7,8-Dihydrobiopterin => Tetrahydrobiopterin. Tetrahydrobiopterin + NADP+ <=> 7,8-Dihydrobiopterin + NADPH + H+ (R11765, EC 1.5.1.3). Catalysed by dihydrofolate reductase: EYQ97_04580.
* THF-polyglutamate <=> THF-polyglutamate. ATP + THF-polyglutamate(n) + L-Glutamate <=> ADP + Orthophosphate + THF-polyglutamate(n+1) (R04241, EC 6.3.2.17). Catalysed by dihydrofolate synthase / folylpolyglutamate synthase: EYQ97_04275, EYQ97_13150.

Name of this pathway: Biosynthesis of cofactors - Anaerostipes caccae
KEGG pathway acac01240
Class: Pathway map

## Modules complete in this genome
* De novo pyrimidine biosynthesis, glutamine (+ PRPP) => UMP (M00051)
* C1-unit interconversion, prokaryotes (M00140)
* NAD biosynthesis, aspartate => quinolinate => NAD (M00115)
* Pantothenate biosynthesis, valine/L-aspartate => pantothenate (M00119)
* Coenzyme A biosynthesis, pantothenate => CoA (M00120)
* Cobalamin biosynthesis, cobyrinate a,c-diamide => cobalamin (M00122)
* Pyridoxal phosphate biosynthesis, R5P + glyceraldehyde-3P + glutamine => pyridoxal-P (M00916)
